Pathway: Metabolic pathways - Streptomyces dangxiongensis (part 5 of 8)
KEGG pathway sdd01100
Organism: Streptomyces dangxiongensis (Prokaryotes > Bacteria > Actinomycetota > Streptomyces)
Genes are placed on KEGG's reference pathway by orthology. The organism may not use every step.

Further reactions:
* Octanoyl-[acp] + Malonyl-[acyl-carrier protein] <=> 3-Oxodecanoyl-[acp]. Octanoyl-[acp] + Malonyl-[acyl-carrier protein] <=> 3-Oxodecanoyl-[acp] + CO2 + Acyl-carrier protein (R04960, EC 2.3.1.179). Catalysed by 3-oxoacyl-[acyl-carrier-protein] synthase II: D9753_13715, D9753_24590.
* 3-Oxodecanoyl-[acp] <=> (3R)-3-Hydroxydecanoyl-[acyl-carrier protein]. (3R)-3-Hydroxydecanoyl-[acyl-carrier protein] + NADP+ <=> 3-Oxodecanoyl-[acp] + NADPH (R04534, EC 1.1.1.100). Catalysed by 3-oxoacyl-[acyl-carrier protein] reductase: D9753_03890, D9753_13705, D9753_27590, fabG, D9753_30190.
* Decanoyl-[acp] + Malonyl-[acyl-carrier protein] <=> 3-Oxododecanoyl-[acp]. Decanoyl-[acp] + Malonyl-[acyl-carrier protein] <=> 3-Oxododecanoyl-[acp] + CO2 + Acyl-carrier protein (R04963, EC 2.3.1.179). Catalysed by 3-oxoacyl-[acyl-carrier-protein] synthase II: D9753_13715, D9753_24590.
* 3-Oxododecanoyl-[acp] <=> (3R)-3-Hydroxydodecanoyl-[acyl-carrier protein]. (3R)-3-Hydroxydodecanoyl-[acyl-carrier protein] + NADP+ <=> 3-Oxododecanoyl-[acp] + NADPH + H+ (R04964, EC 1.1.1.100). Catalysed by 3-oxoacyl-[acyl-carrier protein] reductase: D9753_03890, D9753_13705, D9753_27590, fabG, D9753_30190.
* Dodecanoyl-[acyl-carrier protein] + Malonyl-[acyl-carrier protein] <=> 3-Oxotetradecanoyl-[acp]. Dodecanoyl-[acyl-carrier protein] + Malonyl-[acyl-carrier protein] <=> 3-Oxotetradecanoyl-[acp] + CO2 + Acyl-carrier protein (R04726, EC 2.3.1.179). Catalysed by 3-oxoacyl-[acyl-carrier-protein] synthase II: D9753_13715, D9753_24590.
* 3-Oxotetradecanoyl-[acp] <=> (3R)-3-Hydroxytetradecanoyl-[acyl-carrier protein]. (3R)-3-Hydroxytetradecanoyl-[acyl-carrier protein] + NADP+ <=> 3-Oxotetradecanoyl-[acp] + NADPH + H+ (R04566, EC 1.1.1.100). Catalysed by 3-oxoacyl-[acyl-carrier protein] reductase: D9753_03890, D9753_13705, D9753_27590, fabG, D9753_30190.
* Tetradecanoyl-[acp] + Malonyl-[acyl-carrier protein] <=> 3-Oxohexadecanoyl-[acp]. Tetradecanoyl-[acp] + Malonyl-[acyl-carrier protein] <=> 3-Oxohexadecanoyl-[acp] + CO2 + Acyl-carrier protein (R04968, EC 2.3.1.179). Catalysed by 3-oxoacyl-[acyl-carrier-protein] synthase II: D9753_13715, D9753_24590.
* 3-Oxohexadecanoyl-[acp] <=> (3R)-3-Hydroxypalmitoyl-[acyl-carrier protein]. (3R)-3-Hydroxypalmitoyl-[acyl-carrier protein] + NADP+ <=> 3-Oxohexadecanoyl-[acp] + NADPH + H+ (R04543, EC 1.1.1.100). Catalysed by 3-oxoacyl-[acyl-carrier protein] reductase: D9753_03890, D9753_13705, D9753_27590, fabG, D9753_30190.
* (25R)-3alpha,7alpha,12alpha-Trihydroxy-5beta-cholestan-26-oyl-CoA <=> (25S)-3alpha,7alpha,12alpha-Trihydroxy-5beta-cholestan-26-oyl-CoA (R08734, EC 5.1.99.4). Catalysed by alpha-methylacyl-CoA racemase: D9753_05255.
* (25R)-3alpha,7alpha-Dihydroxy-5beta-cholestanoyl-CoA <=> (25S)-3alpha,7alpha-Dihydroxy-5beta-cholestanoyl-CoA (R08739, EC 5.1.99.4). Catalysed by alpha-methylacyl-CoA racemase: D9753_05255.
* 3-Oxopropanoate <=> 3-Hydroxypropanoate. 3-Hydroxypropanoate + NADP+ <=> 3-Oxopropanoate + NADPH + H+ (R09289, EC 1.1.1.-). Catalysed by 3-hydroxypropanoate dehydrogenase: D9753_12780; 3-hydroxy acid dehydrogenase / malonic semialdehyde reductase: D9753_01930.
* 3-Hydroxypropionyl-CoA <=> Propenoyl-CoA. 3-Hydroxypropionyl-CoA <=> Propenoyl-CoA + H2O (R03045, EC 4.2.1.17). Catalysed by enoyl-CoA hydratase: D9753_10745; 3-hydroxyacyl-CoA dehydrogenase / enoyl-CoA hydratase / 3-hydroxybutyryl-CoA epimerase: D9753_05245.
* Long-chain trans-2-enoyl-[acyl-carrier protein] => Long-chain acyl-[acyl-carrier protein]. Long-chain acyl-[acyl-carrier protein] + NAD+ <=> Long-chain trans-2-enoyl-[acyl-carrier protein] + NADH + H+ (R13261, EC 1.3.1.118). Catalysed by meromycolic acid enoyl-[acyl-carrier protein] reductase: fabI (D9753_21060), fabI (D9753_27700).
* Very-long-chain trans-2-enoyl-[acyl-carrier protein] => Very-long-chain acyl-[acyl-carrier protein]. Very-long-chain acyl-[acyl-carrier protein] + NAD+ <=> Very-long-chain trans-2-enoyl-[acyl-carrier protein] + NADH + H+ (R13265, EC 1.3.1.118). Catalysed by meromycolic acid enoyl-[acyl-carrier protein] reductase: fabI.
* Ultra-long-chain mono-unsaturated trans-2-enoyl-[acyl-carrier protein] <=> Ultra-long-chain mono-unsaturated acyl-[acyl-carrier protein]. Ultra-long-chain mono-unsaturated acyl-[acyl-carrier protein] + NAD+ <=> Ultra-long-chain mono-unsaturated trans-2-enoyl-[acyl-carrier protein] + NADH + H+ (R13269, EC 1.3.1.118). Catalysed by meromycolic acid enoyl-[acyl-carrier protein] reductase: fabI.
* Ultra-long-chain di-unsaturated trans-2-enoyl-[acyl-carrier protein] <=> Ultra-long-chain di-unsaturated acyl-[acyl-carrier protein]. Ultra-long-chain di-unsaturated acyl-[acyl-carrier protein] + NAD+ <=> Ultra-long-chain di-unsaturated trans-2-enoyl-[acyl-carrier protein] + NADH + H+ (R13273, EC 1.3.1.118). Catalysed by meromycolic acid enoyl-[acyl-carrier protein] reductase: fabI.
* 3-Oxo-OPC8-CoA <=> OPC6-CoA. OPC6-CoA + Acetyl-CoA <=> CoA + 3-Oxo-OPC8-CoA (R07891, EC 2.3.1.16). Catalysed by acetyl-CoA acyltransferase: D9753_07845, D9753_30360.
* 3-Oxo-OPC6-CoA <=> OPC4-CoA. OPC4-CoA + Acetyl-CoA <=> CoA + 3-Oxo-OPC6-CoA (R07895, EC 2.3.1.16). Catalysed by acetyl-CoA acyltransferase: D9753_07845, D9753_30360.
* 3-Oxo-OPC4-CoA <=> (+)-7-Isojasmonic acid CoA. (+)-7-Isojasmonic acid CoA + Acetyl-CoA <=> CoA + 3-Oxo-OPC4-CoA (R07899, EC 2.3.1.16). Catalysed by acetyl-CoA acyltransferase: D9753_07845, D9753_30360.
* 2-Oxoglutarate + Acetyl-CoA <=> (R)-2-Hydroxybutane-1,2,4-tricarboxylate. Acetyl-CoA + H2O + 2-Oxoglutarate <=> (R)-2-Hydroxybutane-1,2,4-tricarboxylate + CoA (R00271, EC 2.3.3.14). Catalysed by homocitrate synthase NifV: D9753_06820.
* Crotonoyl-CoA <=> (2S)-Ethylmalonyl-CoA. (2S)-Ethylmalonyl-CoA + NADP+ <=> Crotonoyl-CoA + CO2 + NADPH + H+ (R09291, EC 1.3.1.85). Catalysed by crotonyl-CoA carboxylase/reductase: ccrA (D9753_11255).
* (2S)-Ethylmalonyl-CoA <=> (2R)-Ethylmalonyl-CoA (R09979, EC 5.1.99.1). Catalysed by methylmalonyl-CoA/ethylmalonyl-CoA epimerase: mce.
* (2R)-Ethylmalonyl-CoA <=> (2S)-Methylsuccinyl-CoA (R09292, EC 5.4.99.63). Catalysed by ethylmalonyl-CoA mutase: D9753_06040.
* D-Erythrose 4-phosphate + Glycerone phosphate <=> Sedoheptulose 1,7-bisphosphate. Sedoheptulose 1,7-bisphosphate <=> Glycerone phosphate + D-Erythrose 4-phosphate (R01829, EC 4.1.2.13). Catalysed by fructose-bisphosphate aldolase, class II: D9753_16580, D9753_31660.
* 5'-Methylthioadenosine <=> S-Methyl-5-thio-D-ribose 1-phosphate. 5'-Methylthioadenosine + Orthophosphate <=> Adenine + S-Methyl-5-thio-D-ribose 1-phosphate (R01402, EC 2.4.2.28). Catalysed by 5'-methylthioadenosine phosphorylase: D9753_20545; purine-nucleoside/S-methyl-5'-thioadenosine phosphorylase / adenosine deaminase: pgeF.
* S-Methyl-5-thio-D-ribose 1-phosphate <=> S-Methyl-5-thio-D-ribulose 1-phosphate (R04420, EC 5.3.1.23). Catalysed by methylthioribose-1-phosphate isomerase: mtnA (D9753_21460).
* trans-Anhydromevalonate 5-phosphate <=> Isopentenyl phosphate. trans-Anhydromevalonate 5-phosphate <=> Isopentenyl phosphate + CO2 (R12895, EC 4.1.1.126). Catalysed by flavin prenyltransferase: D9753_14985.
* Chorismate <=> 2-Amino-2-deoxyisochorismate. 2-Amino-2-deoxyisochorismate + L-Glutamate <=> Chorismate + L-Glutamine (R08956, EC 2.6.1.86). Catalysed by 2-amino-4-deoxychorismate synthase: D9753_26095.
* Dolichyl phosphate D-mannose + [Protein]-L-serine <=> (Man)1 (Ser/Thr)1. Dolichyl phosphate D-mannose + [Protein]-L-serine <=> Dolichyl phosphate + G13027 (R07620, EC 2.4.1.109). Catalysed by dolichyl-phosphate-mannose-protein mannosyltransferase: D9753_20710.
* CTP + D-Ribitol 5-phosphate <=> CDP-ribitol. CTP + D-Ribitol 5-phosphate <=> Diphosphate + CDP-ribitol (R02921, EC 2.7.7.40). Catalysed by ribitol-5-phosphate 2-dehydrogenase (NADP+) / D-ribitol-5-phosphate cytidylyltransferase: D9753_23735.
* D-Glycerate <=> 2-Phospho-D-glycerate. D-Glycerate + ATP <=> 2-Phospho-D-glycerate + ADP (R08572, EC 2.7.1.165). Catalysed by glycerate 2-kinase: D9753_06070.
* Pretetramid <=> 6-Methylpretetramide. S-Adenosyl-L-methionine + Pretetramid <=> S-Adenosyl-L-homocysteine + 6-Methylpretetramide (R09189, EC 2.1.1.-). Catalysed by C-methyltransferase: D9753_25675.
* 2-Phosphoglycolate <=> Glycolate. 2-Phosphoglycolate + H2O <=> Glycolate + Orthophosphate (R01334, EC 3.1.3.18). Catalysed by phosphoglycolate phosphatase: D9753_19705.
* Glycolate + Oxygen <=> Glyoxylate + Hydrogen peroxide (R00475, EC 1.1.3.15). Catalysed by glycolate dehydrogenase FAD-linked subunit: D9753_21865.
* Malonyl-[acp] methyl ester <=> 3-Ketoglutaryl-[acp] methyl ester. Malonyl-[acp] methyl ester + Malonyl-[acyl-carrier protein] <=> 3-Ketoglutaryl-[acp] methyl ester + CO2 + Acyl-carrier protein (R10115, EC 2.3.1.179). Catalysed by 3-oxoacyl-[acyl-carrier-protein] synthase II: D9753_13715, D9753_24590.
* 3-Ketoglutaryl-[acp] methyl ester <=> 3-Hydroxyglutaryl-[acp] methyl ester. 3-Ketoglutaryl-[acp] methyl ester + NADPH + H+ <=> 3-Hydroxyglutaryl-[acp] methyl ester + NADP+ (R10116, EC 1.1.1.100). Catalysed by 3-oxoacyl-[acyl-carrier protein] reductase: D9753_03890, D9753_13705, D9753_27590, fabG, D9753_30190.
* Glutaryl-[acp] methyl ester <=> 3-Ketopimeloyl-[acp] methyl ester. Glutaryl-[acp] methyl ester + Malonyl-[acyl-carrier protein] <=> 3-Ketopimeloyl-[acp] methyl ester + CO2 + Acyl-carrier protein (R10119, EC 2.3.1.179). Catalysed by 3-oxoacyl-[acyl-carrier-protein] synthase II: D9753_13715, D9753_24590.
* 3-Ketopimeloyl-[acp] methyl ester <=> 3-Hydroxypimeloyl-[acp] methyl ester. 3-Ketopimeloyl-[acp] methyl ester + NADPH + H+ <=> 3-Hydroxypimeloyl-[acp] methyl ester + NADP+ (R10120, EC 1.1.1.100). Catalysed by 3-oxoacyl-[acyl-carrier protein] reductase: D9753_03890, D9753_13705, D9753_27590, fabG, D9753_30190.
* L-Proline <=> L-Prolyl-[pcp]. L-Proline + Peptidyl-carrier protein + ATP <=> L-Prolyl-[pcp] + AMP + Diphosphate (R06746, EC 6.2.1.53). Catalysed by L-proline---[L-prolyl-carrier protein] ligase: D9753_11310.
* L-Prolyl-[pcp] <=> Pyrrole-2-carbonyl-[pcp]. L-Prolyl-[pcp] + 2 Electron-transferring flavoprotein <=> Pyrrole-2-carbonyl-[pcp] + 2 Reduced electron-transferring flavoprotein (R06747, EC 1.3.8.14). Catalysed by L-prolyl-PCP dehydrogenase: D9753_08585, D9753_11315, D9753_34405.
* D-Ribulose 1-phosphate <=> Glycerone phosphate. D-Ribulose 1-phosphate <=> Glycerone phosphate + Glycolaldehyde (R12696, EC 4.1.2.17). Catalysed by L-fuculose-phosphate aldolase: D9753_27550.
* Demethylmenaquinol <=> Menaquinol. Demethylmenaquinol + S-Adenosyl-L-methionine <=> Menaquinol + S-Adenosyl-L-homocysteine (R09736, EC 2.1.1.163). Catalysed by demethylmenaquinone methyltransferase / 2-methoxy-6-polyprenyl-1,4-benzoquinol methylase: D9753_14870.
* 4-Hydroxybenzoate + all-trans-Polyprenyl diphosphate <=> 4-Hydroxy-3-polyprenylbenzoate. all-trans-Polyprenyl diphosphate + 4-Hydroxybenzoate <=> 4-Hydroxy-3-polyprenylbenzoate + Diphosphate (R05000, EC 2.5.1.39). Catalysed by 4-hydroxybenzoate polyprenyltransferase: D9753_14990.
* 4-Hydroxy-3-polyprenylbenzoate <=> 2-Polyprenylphenol. 2-Polyprenylphenol + CO2 <=> 4-Hydroxy-3-polyprenylbenzoate (R04985, EC 4.1.1.98). Catalysed by 4-hydroxy-3-polyprenylbenzoate decarboxylase: D9753_14995; flavin prenyltransferase: D9753_14985.
* 2-Methoxy-6-all-trans-polyprenyl-1,4-benzoquinol <=> 5-Methoxy-2-methyl-3-(all-trans-polyprenyl)benzene-1,4-diol. S-Adenosyl-L-methionine + 2-Methoxy-6-all-trans-polyprenyl-1,4-benzoquinol <=> S-Adenosyl-L-homocysteine + 5-Methoxy-2-methyl-3-(all-trans-polyprenyl)benzene-1,4-diol (R09737, EC 2.1.1.201). Catalysed by demethylmenaquinone methyltransferase / 2-methoxy-6-polyprenyl-1,4-benzoquinol methylase: D9753_14870.
* UDP-glucose <=> UDP-glucuronate. UDP-glucose + H2O + 2 NAD+ <=> UDP-glucuronate + 2 NADH + 2 H+ (R00286, EC 1.1.1.22). Catalysed by UDPglucose 6-dehydrogenase: D9753_16125, D9753_21250.
* D-Xylulose <=> D-Xylulose 5-phosphate. ATP + D-Xylulose <=> ADP + D-Xylulose 5-phosphate (R01639, EC 2.7.1.17). Catalysed by xylulokinase: D9753_24345, xylB (D9753_31230).
* trans-Cinnamate <=> cis-3-(3-Carboxyethenyl)-3,5-cyclohexadiene-1,2-diol. trans-Cinnamate + Oxygen + NADH + H+ <=> cis-3-(3-Carboxyethenyl)-3,5-cyclohexadiene-1,2-diol + NAD+ (R06783, EC 1.14.12.19). Catalysed by 3-phenylpropionate/trans-cinnamate dioxygenase ferredoxin reductase component: D9753_24320, D9753_26155; 3-phenylpropionate/trans-cinnamate dioxygenase ferredoxin component: D9753_27105.
* trans-3-Hydroxycinnamate <=> trans-2,3-Dihydroxycinnamate. trans-3-Hydroxycinnamate + Oxygen + NADH + H+ <=> trans-2,3-Dihydroxycinnamate + H2O + NAD+ (R06787, EC 1.14.13.127). Catalysed by 3-(3-hydroxy-phenyl)propionate hydroxylase: D9753_01040, D9753_09260.
* 4-Methylbenzyl alcohol <=> p-Tolualdehyde. 4-Methylbenzyl alcohol + NAD+ <=> p-Tolualdehyde + NADH + H+ (R05282, EC 1.1.1.90). Catalysed by aryl-alcohol dehydrogenase: D9753_32155.
* 2-Methylbenzyl alcohol <=> 2-Methylbenzaldehyde. 2-Methylbenzyl alcohol + NAD+ <=> 2-Methylbenzaldehyde + NADH + H+ (R05348, EC 1.1.1.90). Catalysed by aryl-alcohol dehydrogenase: D9753_32155.
* 3-Methylbenzyl alcohol <=> 3-Methylbenzaldehyde. 3-Methylbenzyl alcohol + NAD+ <=> 3-Methylbenzaldehyde + NADH + H+ (R05347, EC 1.1.1.90). Catalysed by aryl-alcohol dehydrogenase: D9753_32155.
* (Z)-But-2-ene-1,2,3-tricarboxylate <=> (2S,3R)-3-Hydroxybutane-1,2,3-tricarboxylate. (2S,3R)-3-Hydroxybutane-1,2,3-tricarboxylate <=> (Z)-But-2-ene-1,2,3-tricarboxylate + H2O (R04425, EC 4.2.1.99). Catalysed by aconitate hydratase A / 2-methylisocitrate dehydratase: D9753_07935.
* L-Galactose <=> L-Galactono-1,4-lactone. L-Galactose + NAD+ <=> L-Galactono-1,4-lactone + NADH + H+ (R07675, EC 1.1.1.122). Catalysed by D-threo-aldose 1-dehydrogenase: D9753_35880.
* Oxaloacetate <=> L-Aspartate. L-Aspartate + 2-Oxoglutarate <=> Oxaloacetate + L-Glutamate (R00355, EC 2.6.1.1). Catalysed by aspartate aminotransferase: D9753_06860, D9753_14475.
* Pyruvate <=> L-Alanine. L-Alanine + 2-Oxoglutarate <=> Pyruvate + L-Glutamate (R00258, EC 2.6.1.2). Catalysed by alanine-synthesizing transaminase: D9753_06920, D9753_13060.
* Glycine <=> 5-Aminolevulinate. Succinyl-CoA + Glycine <=> 5-Aminolevulinate + CoA + CO2 (R00830, EC 2.3.1.37). Catalysed by 5-aminolevulinate synthase: hemA (D9753_06665).
* N-Acetyl-L-citrulline <=> L-Citrulline. N-Acetyl-L-citrulline + H2O <=> Acetate + L-Citrulline (R09107, EC 3.5.1.16). Catalysed by acetylornithine deacetylase: D9753_22750.
* Anthraniloyl-CoA <=> 2-Methylquinolin-4-ol. Anthraniloyl-CoA + 2 Malonyl-CoA <=> 2-Methylquinolin-4-ol + 3 CO2 + 3 CoA (R12049, EC 2.3.1.-). Catalysed by acyl carrier protein: D9753_11325, D9753_13720, D9753_13805, D9753_15800, D9753_17025, D9753_17100, D9753_24595.
* Validoxylamine A 7'-phosphate <=> Validoxylamine A. Validoxylamine A 7'-phosphate + H2O <=> Validoxylamine A + Orthophosphate (R11240, EC 3.1.3.101). Catalysed by validoxylamine A 7'-phosphate phosphatase: D9753_08360.
* Indoleglycerol phosphate <=> Indole. Indoleglycerol phosphate <=> Indole + D-Glyceraldehyde 3-phosphate (R02340, EC 4.2.1.20). Catalysed by tryptophan synthase alpha chain: trpA, D9753_26530; tryptophan synthase beta chain: trpB; tryptophan synthase beta chain: D9753_04040, D9753_11320.
* Acetate <=> Acetyl-CoA. ATP + Acetate + CoA <=> AMP + Diphosphate + Acetyl-CoA (R00235, EC 6.2.1.1). Catalysed by acetyl-CoA synthetase: D9753_07020, acs (D9753_16200).
* 5,10-Methylenetetrahydrofolate <=> 5-Methyltetrahydrofolate. 5-Methyltetrahydrofolate + NAD+ <=> 5,10-Methylenetetrahydrofolate + NADH + H+ (R07168, EC 1.5.1.54). Catalysed by methylenetetrahydrofolate reductase (NADH): D9753_06100, metF (D9753_26170).
* 2-Oxo-3-hydroxy-4-phosphobutanoate <=> O-Phospho-4-hydroxy-L-threonine. O-Phospho-4-hydroxy-L-threonine + 2-Oxoglutarate <=> 2-Oxo-3-hydroxy-4-phosphobutanoate + L-Glutamate (R05085, EC 2.6.1.52). Catalysed by phosphoserine aminotransferase: serC.
* Pyridoxine phosphate <=> Pyridoxal phosphate. Pyridoxine phosphate + Oxygen <=> Hydrogen peroxide + Pyridoxal phosphate (R00278, EC 1.4.3.5). Catalysed by pyridoxamine 5'-phosphate oxidase: pdxH (D9753_19950), pdxH (D9753_20060).
* L-4-Hydroxyphenylglycine + L-Arginine + L-Serine <=> Nocardicin G. 5 ATP + 3 L-4-Hydroxyphenylglycine + L-Arginine + L-Serine + H2O <=> 5 AMP + 5 Diphosphate + Nocardicin G + L-4-Hydroxyphenylglycyl-L-arginine (R10880). Catalysed by MbtH protein: D9753_00415, D9753_02760, D9753_11205, D9753_13735, D9753_34480, D9753_34930.
* D-Galactonate <=> 2-Dehydro-3-deoxy-D-galactonate. D-Galactonate <=> 2-Dehydro-3-deoxy-D-galactonate + H2O (R03033, EC 4.2.1.6). Catalysed by galactonate dehydratase: D9753_24540.
* O-Phospho-L-serine <=> N-[(2S)-2-Amino-2-carboxyethyl]-L-glutamate. O-Phospho-L-serine + L-Glutamate <=> N-[(2S)-2-Amino-2-carboxyethyl]-L-glutamate + Orthophosphate (R11705, EC 2.5.1.140). Catalysed by N-(2-amino-2-carboxyethyl)-L-glutamate synthase: sbnA (D9753_01120), D9753_11350, sbnA (D9753_34470).
* Phosphoenolpyruvate <=> 3-Phosphonopyruvate (R00661, EC 5.4.2.9). Catalysed by phosphoenolpyruvate phosphomutase: D9753_30290.
* Thiamin monophosphate <=> Thiamine. Thiamin monophosphate + H2O <=> Thiamine + Orthophosphate (R02135, EC 3.1.3.100). Catalysed by ribosome biogenesis GTPase / thiamine phosphate phosphatase: rsgA (D9753_07320), rsgA (D9753_12000).
* 2-trans,6-trans-Farnesal <=> Farnesoic acid. 2-trans,6-trans-Farnesal + NAD+ + H2O <=> Farnesoic acid + NADH + H+ (R08146, EC 1.2.1.3). Catalysed by aldehyde dehydrogenase (NAD+): D9753_11335, D9753_13305, D9753_15700, D9753_28290, D9753_33025.
* (S)-Malate <=> Glyoxylate. (S)-Malate + CoA <=> Acetyl-CoA + H2O + Glyoxylate (R00472, EC 2.3.3.9). Catalysed by malate synthase: D9753_06775.
* 5-Amino-6-(1-D-ribitylamino)uracil <=> 5-Amino-5-(4-hydroxybenzyl)-6-(D-ribitylimino)-5,6-dihydrouracil. 5-Amino-6-(1-D-ribitylamino)uracil + L-Tyrosine + S-Adenosyl-L-methionine <=> 5-Amino-5-(4-hydroxybenzyl)-6-(D-ribitylimino)-5,6-dihydrouracil + Iminoglycine + L-Methionine + 5'-Deoxyadenosine (R12161, EC 2.5.1.147). Catalysed by FO synthase: D9753_20105.
* 5-Amino-5-(4-hydroxybenzyl)-6-(D-ribitylimino)-5,6-dihydrouracil <=> 7,8-Didemethyl-8-hydroxy-5-deazariboflavin. 5-Amino-5-(4-hydroxybenzyl)-6-(D-ribitylimino)-5,6-dihydrouracil + S-Adenosyl-L-methionine <=> 7,8-Didemethyl-8-hydroxy-5-deazariboflavin + Ammonia + L-Methionine + 5'-Deoxyadenosine (R12162, EC 4.3.1.32). Catalysed by FO synthase: D9753_20105.
* (2S)-Lactyl-2-diphospho-5'-guanosine + 7,8-Didemethyl-8-hydroxy-5-deazariboflavin <=> Coenzyme F420-0. 7,8-Didemethyl-8-hydroxy-5-deazariboflavin + (2S)-Lactyl-2-diphospho-5'-guanosine <=> Coenzyme F420-0 + GMP (R09398, EC 2.7.8.28). Catalysed by LPPG:FO 2-phospho-L-lactate transferase: D9753_21325.
* Coenzyme F420-0 <=> Coenzyme F420-1. Coenzyme F420-0 + GTP + L-Glutamate <=> Coenzyme F420-1 + GDP + Orthophosphate (R09399, EC 6.3.2.31). Catalysed by dehydro coenzyme F420 reductase / coenzyme F420-0:L-glutamate ligase / coenzyme F420-1:gamma-L-glutamate ligase: D9753_21320.
* Coenzyme F420-1 <=> Coenzyme F420. Coenzyme F420-1 + GTP + L-Glutamate <=> Coenzyme F420 + GDP + Orthophosphate (R09400, EC 6.3.2.34). Catalysed by dehydro coenzyme F420 reductase / coenzyme F420-0:L-glutamate ligase / coenzyme F420-1:gamma-L-glutamate ligase: D9753_21320.
* 7,8-Diaminononanoate <=> Dethiobiotin. ATP + 7,8-Diaminononanoate + CO2 <=> ADP + Orthophosphate + Dethiobiotin (R03182, EC 6.3.3.3). Catalysed by dethiobiotin synthetase: bioD (D9753_30670).
* Dethiobiotin <=> Biotin. Dethiobiotin + Sulfur donor + 2 S-Adenosyl-L-methionine + 2 e- + 2 H+ <=> Biotin + 2 L-Methionine + 2 5'-Deoxyadenosine (R01078, EC 2.8.1.6). Catalysed by biotin synthase: bioB (D9753_30680).
* Maleic acid <=> Fumarate (R01087, EC 5.2.1.1). Catalysed by maleate isomerase: D9753_34415.
* L-Threonine <=> 2-Oxobutanoate. L-Threonine <=> 2-Oxobutanoate + Ammonia (R00996, EC 4.3.1.19). Catalysed by threonine dehydratase: D9753_33175.
* (Gal)1 (GlcNAc)2 (S)1 <=> (Gal)1 (GlcNAc)1 (S)1. G13074 + H2O <=> G01391 + N-Acetyl-D-glucosamine (R07809, EC 3.2.1.52). Catalysed by hexosaminidase: D9753_13500, D9753_21770, D9753_22475.
* (Gal)1 (GlcNAc)2 (S)2 <=> (Gal)1 (GlcNAc)1 (S)1. G13073 + H2O <=> G01391 + N-Acetyl-D-glucosamine 6-sulfate (R07810, EC 3.2.1.52). Catalysed by hexosaminidase: D9753_13500, D9753_21770, D9753_22475.
* L-Cystathionine <=> L-Cysteine. L-Cystathionine + H2O <=> L-Cysteine + Ammonia + 2-Oxobutanoate (R01001, EC 4.4.1.1). Catalysed by cystathionine gamma-lyase: D9753_17885.
* N-Acetyl-D-mannosamine 6-phosphate <=> N-Acetylneuraminate 9-phosphate. N-Acetylneuraminate 9-phosphate + Orthophosphate <=> N-Acetyl-D-mannosamine 6-phosphate + Phosphoenolpyruvate + H2O (R04435, EC 2.5.1.56). Catalysed by N-acetylneuraminate synthase: D9753_13435.
* D-Glyceraldehyde 3-phosphate <=> (5-Formylfuran-3-yl)methyl phosphate. (5-Formylfuran-3-yl)methyl phosphate + Orthophosphate + 2 H2O <=> 2 D-Glyceraldehyde 3-phosphate (R10935, EC 4.2.3.153). Catalysed by (5-formylfuran-3-yl)methyl phosphate synthase: D9753_32145.
* Very-long-chain acyl-CoA <=> Very-long-chain alpha-carboxyacyl-CoA. ATP + Very-long-chain acyl-CoA + HCO3- <=> ADP + Orthophosphate + Very-long-chain alpha-carboxyacyl-CoA (R13256, EC 6.4.1.-). Catalysed by acetyl-CoA/propionyl-CoA/long-chain acyl-CoA carboxylase, biotin carboxylase, biotin carboxyl carrier protein: D9753_13265; propionyl-CoA/long-chain acyl-CoA carboxylase carboxyl transferase subunit: D9753_13240; acyl-CoA carboxylase epsilon subunit: D9753_13245.
* (2R)-3-Sulfolactate <=> 3-Sulfopyruvate. (2R)-3-Sulfolactate + NAD+ <=> 3-Sulfopyruvate + NADH + H+ (R07136, EC 1.1.1.37). Catalysed by malate dehydrogenase: D9753_13655.
* Iminoaspartate <=> Quinolinate. Quinolinate + 2 H2O + Orthophosphate <=> Iminoaspartate + Glycerone phosphate (R04292, EC 2.5.1.72). Catalysed by quinolinate synthase: nadA (D9753_25900).
* Propanoyl-CoA <=> Propenoyl-CoA. Electron-transferring flavoprotein + Propanoyl-CoA <=> Reduced electron-transferring flavoprotein + Propenoyl-CoA (R04432, EC 1.3.8.1). Catalysed by butyryl-CoA dehydrogenase: D9753_06810, D9753_06815.
* 3-Oxopropanoate <=> Acetyl-CoA. 3-Oxopropanoate + CoA + NAD+ <=> Acetyl-CoA + CO2 + NADH + H+ (R00705, EC 1.2.1.18, 1.2.1.27). Catalysed by malonate-semialdehyde dehydrogenase (acetylating) / methylmalonate-semialdehyde dehydrogenase: mmsA (D9753_23025).
* 3-Oxopropanoate <=> Acetyl-CoA. 3-Oxopropanoate + CoA + NADP+ <=> Acetyl-CoA + CO2 + NADPH + H+ (R00706, EC 1.2.1.18). Catalysed by malonate-semialdehyde dehydrogenase (acetylating) / methylmalonate-semialdehyde dehydrogenase: mmsA.
* O-Phospho-L-homoserine <=> L-Threonine. O-Phospho-L-homoserine + H2O <=> L-Threonine + Orthophosphate (R01466, EC 4.2.3.1). Catalysed by threonine synthase: D9753_11445, D9753_19610.
* LysW-L-glutamate <=> LysW-L-glutamyl 5-phosphate. LysW-L-glutamate + ATP <=> LysW-L-glutamyl 5-phosphate + ADP (R10930, EC 2.7.2.19). Catalysed by [amino group carrier protein]-L-2-aminoadipate/L-glutamate 6-kinase: D9753_06840.
* LysW-L-glutamyl 5-phosphate <=> LysW-L-glutamate 5-semialdehyde. LysW-L-glutamyl 5-phosphate + NADPH + H+ <=> LysW-L-glutamate 5-semialdehyde + NADP+ + Orthophosphate (R10931, EC 1.2.1.106). Catalysed by [amino group carrier protein]-6-phospho-L-2-aminoadipate/5-phospho-L-glutamate reductase: argC.
* 5-Carboxymethyl-2-hydroxymuconate <=> 5-Carboxy-2-oxohept-3-enedioate (R04379, EC 5.3.3.10). Catalysed by 5-carboxymethyl-2-hydroxymuconate isomerase: D9753_25515.
* Cyclohexane-1-carboxylate <=> Cyclohexane-1-carbonyl-CoA. Cyclohexane-1-carboxylate + CoA + ATP <=> Cyclohexane-1-carbonyl-CoA + AMP + Diphosphate (R05620, EC 6.2.1.-). Catalysed by cyclohexanecarboxylate-CoA ligase: aroA (D9753_04765), D9753_06855.
* Acetoacetate <=> (R)-3-Hydroxybutanoate. (R)-3-Hydroxybutanoate + NAD+ <=> Acetoacetate + NADH + H+ (R01361, EC 1.1.1.30). Catalysed by 3-hydroxybutyrate dehydrogenase: D9753_31815.
* L-Serine <=> Pyruvate. L-Serine <=> Pyruvate + Ammonia (R00220, EC 4.3.1.17, 4.3.1.19). Catalysed by L-serine dehydratase: D9753_10690; threonine dehydratase: D9753_33175.
* 3-Aminopropanal <=> beta-Alanine. 3-Aminopropanal + NAD+ + H2O <=> beta-Alanine + NADH + H+ (R00904, EC 1.2.1.3). Catalysed by aldehyde dehydrogenase (NAD+): D9753_11335, D9753_13305, D9753_15700, D9753_28290, D9753_33025.
* 8-Amino-7-(carboxyamino)nonanoate <=> Dethiobiotin. 8-Amino-7-(carboxyamino)nonanoate + ATP <=> Dethiobiotin + ADP + Orthophosphate (R12934, EC 6.3.3.3). Catalysed by dethiobiotin synthetase: bioD.
* UDP-N-acetyl-alpha-D-glucosamine <=> UDP-N-acetyl-2-amino-2-deoxy-D-glucuronate. UDP-N-acetyl-alpha-D-glucosamine + 2 NAD+ + H2O <=> UDP-N-acetyl-2-amino-2-deoxy-D-glucuronate + 2 NADH + 2 H+ (R00421, EC 1.1.1.136). Catalysed by UDP-N-acetyl-D-glucosamine dehydrogenase: D9753_14020.
* Decaprenol phosphate + UDP-N-acetyl-D-glucosamine <=> GlcNAc-pyrophosphoryldecaprenol. UDP-N-acetyl-D-glucosamine + Decaprenol phosphate <=> UMP + GlcNAc-pyrophosphoryldecaprenol (R12075, EC 2.7.8.35). Catalysed by UDP-GlcNAc:undecaprenyl-phosphate/decaprenyl-phosphate GlcNAc-1-phosphate transferase: D9753_11390, D9753_16680.
* 1D-myo-Inositol 3-phosphate <=> myo-Inositol. 1D-myo-Inositol 3-phosphate + H2O <=> myo-Inositol + Orthophosphate (R01187, EC 3.1.3.25). Catalysed by myo-inositol-1(or 4)-monophosphatase: D9753_08105, D9753_08780, D9753_27655, D9753_35115.
* N4-Acetylaminobutanal <=> 4-Acetamidobutanoate. N4-Acetylaminobutanal + NAD+ + H2O <=> 4-Acetamidobutanoate + NADH + H+ (R05050, EC 1.2.1.3). Catalysed by aldehyde dehydrogenase (NAD+): D9753_11335, D9753_13305, D9753_15700, D9753_28290, D9753_33025.
* L-Tyrosine <=> 3,4-Dihydroxy-L-phenylalanine. L-Tyrosine + Oxygen <=> 3,4-Dihydroxy-L-phenylalanine + H2O (R00731, EC 1.14.18.1). Catalysed by tyrosinase: D9753_23130, D9753_33120.
* 2-Oxo-2,3-dihydrofuran-5-acetate <=> 3-Oxoadipate. 2-Oxo-2,3-dihydrofuran-5-acetate + H2O <=> 3-Oxoadipate (R02991, EC 3.1.1.24). Catalysed by 3-oxoadipate enol-lactonase / 4-carboxymuconolactone decarboxylase: pcaC (D9753_06240).
* 1-Acyl-sn-glycerol 3-phosphate <=> Phosphatidate. Phosphatidate + CoA <=> 1-Acyl-sn-glycerol 3-phosphate + Acyl-CoA (R02241, EC 2.3.1.51). Catalysed by 1-acyl-sn-glycerol-3-phosphate acyltransferase: D9753_26075, D9753_27980, D9753_29085, D9753_30760.
* 1,2-Diacyl-sn-glycerol <=> Triacylglycerol. Triacylglycerol + CoA <=> 1,2-Diacyl-sn-glycerol + Acyl-CoA (R02251, EC 2.3.1.20). Catalysed by wax synthase / diacylglycerol O-acyltransferase: D9753_03680.
* cis-4-Hydroxy-D-proline <=> 1-Pyrroline-4-hydroxy-2-carboxylate. cis-4-Hydroxy-D-proline + Acceptor <=> 1-Pyrroline-4-hydroxy-2-carboxylate + Reduced acceptor (R11428, EC 1.5.99.-). Catalysed by D-hydroxyproline dehydrogenase subunit beta: D9753_04020, D9753_04515; D-hydroxyproline dehydrogenase subunit alpha: D9753_04525.
* 1-Pyrroline-4-hydroxy-2-carboxylate <=> 2,5-Dioxopentanoate. 1-Pyrroline-4-hydroxy-2-carboxylate + H2O <=> 2,5-Dioxopentanoate + Ammonia (R02280, EC 3.5.4.22). Catalysed by 1-pyrroline-4-hydroxy-2-carboxylate deaminase: D9753_04530.
* 2,5-Dioxopentanoate <=> 2-Oxoglutarate. 2,5-Dioxopentanoate + NADP+ + H2O <=> 2-Oxoglutarate + NADPH + H+ (R00264, EC 1.2.1.3). Catalysed by aldehyde dehydrogenase (NAD+): D9753_11335, D9753_13305, D9753_15700, D9753_28290, D9753_33025.
* 4-Amino-5-hydroxymethyl-2-methylpyrimidine <=> 4-Amino-2-methyl-5-(phosphooxymethyl)pyrimidine. ATP + 4-Amino-5-hydroxymethyl-2-methylpyrimidine <=> ADP + 4-Amino-2-methyl-5-(phosphooxymethyl)pyrimidine (R03471, EC 2.7.1.49). Catalysed by hydroxymethylpyrimidine/phosphomethylpyrimidine kinase: thiD.
* delta-Carotene <=> alpha-Carotene (R06962, EC 5.5.1.19). Catalysed by lycopene beta-cyclase: D9753_01885.
* Prephenate <=> 3-(4-Hydroxyphenyl)pyruvate. Prephenate + NAD+ <=> 3-(4-Hydroxyphenyl)pyruvate + CO2 + NADH + H+ (R01728, EC 1.3.1.12). Catalysed by prephenate dehydrogenase: D9753_27970.
* Benzyl alcohol <=> Benzaldehyde. Benzyl alcohol + NAD+ <=> Benzaldehyde + NADH + H+ (R01763, EC 1.1.1.90). Catalysed by aryl-alcohol dehydrogenase: D9753_32155.
* Pectin <=> Pectate. Pectin + n H2O <=> n Methanol + Pectate (R02362, EC 3.1.1.11). Catalysed by pectinesterase: D9753_19010, D9753_27260.
* L-Arogenate <=> L-Phenylalanine. L-Arogenate <=> L-Phenylalanine + H2O + CO2 (R00691, EC 4.2.1.51). Catalysed by prephenate dehydratase: pheA.
* N-Acetyl-D-mannosamine <=> N-Acetylneuraminate. N-Acetylneuraminate + Orthophosphate <=> N-Acetyl-D-mannosamine + Phosphoenolpyruvate + H2O (R01804, EC 2.5.1.56). Catalysed by N-acetylneuraminate synthase: D9753_13435.
* L-Glutamate 5-semialdehyde <=> L-Glutamate. L-Glutamate 5-semialdehyde + NADP+ + H2O <=> L-Glutamate + NADPH + H+ (R13148, EC 1.2.1.88). Catalysed by 1-pyrroline-5-carboxylate dehydrogenase: pruA (D9753_10440).
* O-Acetyl-L-serine + Hydrogen sulfide <=> L-Cysteine. O-Acetyl-L-serine + Hydrogen sulfide <=> L-Cysteine + Acetate (R00897, EC 2.5.1.47). Catalysed by cysteine synthase: D9753_31710.
* L-Ornithine <=> Putrescine. L-Ornithine <=> Putrescine + CO2 (R00670, EC 4.1.1.17). Catalysed by ornithine decarboxylase: D9753_08165.
* Betaine aldehyde <=> Betaine. Betaine aldehyde + NAD+ + H2O <=> Betaine + NADH + 2 H+ (R02565, EC 1.2.1.8). Catalysed by betaine-aldehyde dehydrogenase: D9753_09815, D9753_13640.
* Betaine aldehyde <=> Betaine. Betaine aldehyde + NADP+ + H2O <=> Betaine + NADPH + 2 H+ (R02566, EC 1.2.1.8). Catalysed by betaine-aldehyde dehydrogenase: D9753_09815, D9753_13640.
* Hexadecanoic acid <=> Palmitoyl-CoA. ATP + Hexadecanoic acid + CoA <=> AMP + Palmitoyl-CoA + Diphosphate (R01280, EC 6.2.1.3). Catalysed by long-chain-fatty-acid---CoA ligase: D9753_04820, D9753_06670, D9753_11365, D9753_14925, D9753_23905, D9753_26030, D9753_28360, D9753_33340.
* Ubiquinone + NADH + H+ => Ubiquinol + NAD+. Ubiquinone + NADH + H+ + 4 H+ <=> Ubiquinol + NAD+ + 4 H+ (R11945, EC 7.1.1.2). Catalysed by NADH-quinone oxidoreductase subunit A: D9753_14665, D9753_14845; NADH-quinone oxidoreductase subunit B: D9753_14660, D9753_14840; NADH-quinone oxidoreductase subunit C: D9753_14655, D9753_14835; NADH-quinone oxidoreductase subunit D: D9753_14830, D9753_15565; NADH-quinone oxidoreductase subunit E: nuoE (D9753_14825); NADH-quinone oxidoreductase subunit F: nuoF (D9753_14820); NADH-quinone oxidoreductase subunit G: D9753_14815; NADH-quinone oxidoreductase subunit H: D9753_14650, nuoH (D9753_14810); NADH-quinone oxidoreductase subunit I: D9753_14645, nuoI (D9753_14805); NADH-quinone oxidoreductase subunit J: D9753_14800; NADH-quinone oxidoreductase subunit K: nuoK (D9753_14635), nuoK (D9753_14795); NADH-quinone oxidoreductase subunit L: D9753_14630, D9753_14790; NADH-quinone oxidoreductase subunit M: D9753_14625, D9753_14785; NADH-quinone oxidoreductase subunit N: D9753_14620, nuoN (D9753_14780).
* D-Ribose 5-phosphate <=> 5-Phospho-alpha-D-ribose 1-diphosphate. ATP + D-Ribose 5-phosphate <=> AMP + 5-Phospho-alpha-D-ribose 1-diphosphate (R01049, EC 2.7.6.1). Catalysed by ribose-phosphate pyrophosphokinase: D9753_20835.
* D-Ribose 5-phosphate + D-Glyceraldehyde 3-phosphate + L-Glutamine <=> Pyridoxal phosphate. D-Ribose 5-phosphate + D-Glyceraldehyde 3-phosphate + L-Glutamine <=> Pyridoxal phosphate + L-Glutamate + 3 H2O + Orthophosphate (R10089, EC 4.3.3.6). Catalysed by pyridoxal 5'-phosphate synthase pdxS subunit: pdxS (D9753_29320); pyridoxal 5'-phosphate synthase pdxT subunit: pdxT (D9753_29325).
* 2-Oxoadipate <=> Glutaryl-CoA. 2-Oxoadipate + CoA + NAD+ <=> Glutaryl-CoA + CO2 + NADH + H+ (R01933, EC 1.2.1.-). Catalysed by dihydrolipoyl dehydrogenase: D9753_07595, lpdA.
* Malonyl-[acyl-carrier protein] + Hexadecanoyl-[acp] <=> 3-Oxostearoyl-[acp]. Hexadecanoyl-[acp] + Malonyl-[acyl-carrier protein] <=> 3-Oxostearoyl-[acp] + Acyl-carrier protein + CO2 (R07762, EC 2.3.1.179). Catalysed by 3-oxoacyl-[acyl-carrier-protein] synthase II: D9753_13715, D9753_24590.
* 3-Oxostearoyl-[acp] <=> (3R)-3-Hydroxyoctadecanoyl-[acyl-carrier protein]. 3-Oxostearoyl-[acp] + NADPH + H+ <=> (3R)-3-Hydroxyoctadecanoyl-[acyl-carrier protein] + NADP+ (R07763, EC 1.1.1.100). Catalysed by 3-oxoacyl-[acyl-carrier protein] reductase: D9753_03890, D9753_13705, D9753_27590, fabG, D9753_30190.
